A KEGG organism pathway
Organism: Brevundimonas sp. AJA228-03 (Prokaryotes > Bacteria > Alphaproteobacteria > Brevundimonas) (part 2 of 2)
Projected from a reference pathway through KEGG orthologs, so not all of it need apply to this organism.

[Further reactions]
* Pyruvate <=> Acetyl-CoA. Pyruvate + CoA + NAD+ <=> Acetyl-CoA + CO2 + NADH + H+ (R00209, EC 1.2.1.104). Catalysed by pyruvate dehydrogenase E1 component subunit alpha: pdhA (HZ989_10085); pyruvate dehydrogenase E1 component subunit beta: HZ989_10090; dihydrolipoyl dehydrogenase: lpdA (HZ989_01630), lpdA (HZ989_02950), lpdA (HZ989_08530), lpdA (HZ989_10105); pyruvate dehydrogenase E2 component (dihydrolipoyllysine-residue acetyltransferase): HZ989_10095.
* Succinate semialdehyde <=> Succinate. Succinate semialdehyde + NAD+ + H2O <=> Succinate + NADH + H+ (R00713, EC 1.2.1.16). Catalysed by succinate-semialdehyde dehydrogenase / glutarate-semialdehyde dehydrogenase: HZ989_02090.
* Succinate semialdehyde <=> Succinate. Succinate semialdehyde + NADP+ + H2O <=> Succinate + NADPH + H+ (R00714, EC 1.2.1.16, 1.2.1.79). Catalysed by succinate-semialdehyde dehydrogenase / glutarate-semialdehyde dehydrogenase: HZ989_02090.
* (S)-3-Hydroxybutanoyl-CoA <=> Acetoacetyl-CoA. (S)-3-Hydroxybutanoyl-CoA + NADP+ <=> Acetoacetyl-CoA + NADPH + H+ (R01976, EC 1.1.1.157). Catalysed by 3-hydroxybutyryl-CoA dehydrogenase: HZ989_02830, HZ989_08615.
* Oxaloacetate <=> Phosphoenolpyruvate. GTP + Oxaloacetate <=> GDP + Phosphoenolpyruvate + CO2 (R00431, EC 4.1.1.32). Catalysed by phosphoenolpyruvate carboxykinase (GTP): HZ989_12275.
* Oxaloacetate <=> Phosphoenolpyruvate. ITP + Oxaloacetate <=> IDP + Phosphoenolpyruvate + CO2 (R00726, EC 4.1.1.32). Catalysed by phosphoenolpyruvate carboxykinase (GTP): HZ989_12275.
* L-Glutamate <=> L-Glutamine. 2 L-Glutamate + NADP+ <=> L-Glutamine + 2-Oxoglutarate + NADPH + H+ (R00114, EC 1.4.1.13). Catalysed by glutamate synthase (NADPH) large chain: gltB; glutamate synthase (NADPH) small chain: HZ989_15045.
* L-Glutamate <=> 2-Oxoglutarate. L-Glutamate + NAD+ + H2O <=> 2-Oxoglutarate + Ammonia + NADH + H+ (R00243, EC 1.4.1.2). Catalysed by glutamate dehydrogenase: HZ989_02545.
* 2-Oxoglutarate <=> Succinyl-CoA. 2-Oxoglutarate + CoA + NAD+ <=> Succinyl-CoA + CO2 + NADH + H+ (R08549, EC 1.2.1.105). Catalysed by 2-oxoglutarate dehydrogenase E1 component: HZ989_03225; dihydrolipoyl dehydrogenase: lpdA; 2-oxoglutarate dehydrogenase E2 component (dihydrolipoamide succinyltransferase): odhB (HZ989_03230).
* L-Glutamate <=> L-Glutamyl-tRNA(Glu). tRNA(Glu) + L-Glutamate + ATP <=> L-Glutamyl-tRNA(Glu) + Diphosphate + AMP (R05578, EC 6.1.1.17). Catalysed by glutamyl-tRNA synthetase: HZ989_09150, HZ989_10215.
* 5-Aminolevulinate <=> Porphobilinogen. 2 5-Aminolevulinate <=> Porphobilinogen + 2 H2O (R00036, EC 4.2.1.24). Catalysed by porphobilinogen synthase: hemB (HZ989_09525).
* Porphobilinogen <=> Hydroxymethylbilane. 4 Porphobilinogen + H2O <=> Hydroxymethylbilane + 4 Ammonia (R00084, EC 2.5.1.61). Catalysed by hydroxymethylbilane synthase: hemC (HZ989_03785).
* Hydroxymethylbilane <=> Uroporphyrinogen III. Hydroxymethylbilane <=> Uroporphyrinogen III + H2O (R03165, EC 4.2.1.75). Catalysed by uroporphyrinogen-III synthase: HZ989_03780.
* Isocitrate <=> Glyoxylate. Isocitrate <=> Succinate + Glyoxylate (R00479, EC 4.1.3.1). Catalysed by isocitrate/methylisocitrate lyase: aceA (HZ989_07735).
* 3-Phospho-D-glycerate <=> 3-Phosphonooxypyruvate. 3-Phospho-D-glycerate + NAD+ <=> 3-Phosphonooxypyruvate + NADH + H+ (R01513, EC 1.1.1.95). Catalysed by D-3-phosphoglycerate dehydrogenase / 2-oxoglutarate reductase: serA (HZ989_07800).
* D-Ribose 5-phosphate <=> 5-Phospho-alpha-D-ribose 1-diphosphate. ATP + D-Ribose 5-phosphate <=> AMP + 5-Phospho-alpha-D-ribose 1-diphosphate (R01049, EC 2.7.6.1). Catalysed by ribose-phosphate pyrophosphokinase: HZ989_06320.
* D-Lysine <=> 6-Amino-2-oxohexanoate. D-Lysine + 2-Oxo acid <=> 6-Amino-2-oxohexanoate + D-Amino acid (R02851, EC 2.6.1.21). Catalysed by D-alanine transaminase: HZ989_08185.
* L-Serine <=> O-Acetyl-L-serine. L-Serine + Acetyl-CoA <=> O-Acetyl-L-serine + CoA (R00586, EC 2.3.1.30). Catalysed by serine O-acetyltransferase: cysE (HZ989_07080).
* Hydrogen sulfide + O-Acetyl-L-serine <=> Acetate + L-Cysteine. O-Acetyl-L-serine + Hydrogen sulfide <=> L-Cysteine + Acetate (R00897, EC 2.5.1.47). Catalysed by cysteine synthase: HZ989_12190, cysK (HZ989_13440).
* L-Serine <=> 5,10-Methylenetetrahydromethanopterin. L-Serine + 5,6,7,8-Tetrahydromethanopterin <=> 5,10-Methylenetetrahydromethanopterin + Glycine + H2O (R09099, EC 2.1.2.1). Catalysed by glycine hydroxymethyltransferase: HZ989_09570.
* 2-Phospho-D-glycerate <=> 3-Phospho-D-glycerate (R01518, EC 5.4.2.11). Catalysed by 2,3-bisphosphoglycerate-dependent phosphoglycerate mutase: HZ989_03865.
* alpha-D-Glucose 6-phosphate <=> beta-D-Fructose 6-phosphate (R02740, EC 5.3.1.9). Catalysed by glucose-6-phosphate isomerase: pgi.
* Homogentisate <=> 4-Maleylacetoacetate. Homogentisate + Oxygen <=> 4-Maleylacetoacetate (R02519, EC 1.13.11.5). Catalysed by homogentisate 1,2-dioxygenase: HZ989_14415.
* 4-Maleylacetoacetate <=> 4-Fumarylacetoacetate (R03181, EC 5.2.1.2). Catalysed by maleylacetoacetate isomerase: maiA (HZ989_08030).
* 3-Fumarylpyruvate <=> Fumarate + Pyruvate. 3-Fumarylpyruvate + H2O <=> Fumarate + Pyruvate (R01085, EC 3.7.1.20). Catalysed by fumarylpyruvate hydrolase: HZ989_08035.
* 4-Hydroxybenzoate <=> Phenol. 4-Hydroxybenzoate <=> Phenol + CO2 (R01238, EC 4.1.1.61). Catalysed by flavin prenyltransferase: HZ989_12665.
* Coenzyme F420 <=> Reduced coenzyme F420. Coenzyme F420 + Hydrogen <=> Reduced coenzyme F420 (R03025, EC 1.12.98.1). Catalysed by coenzyme F420 hydrogenase subunit beta: HZ989_09820.
* 2-Dehydro-3-deoxy-D-gluconate <=> (4S)-4,6-Dihydroxy-2,5-dioxohexanoate. 2-Dehydro-3-deoxy-D-gluconate + NAD+ <=> (4S)-4,6-Dihydroxy-2,5-dioxohexanoate + NADH + H+ (R01542, EC 1.1.1.127). Catalysed by 2-dehydro-3-deoxy-D-gluconate 5-dehydrogenase: kduD (HZ989_00110).
* L-Aspartate 4-semialdehyde <=> (2S,4S)-4-Hydroxy-2,3,4,5-tetrahydrodipicolinate. L-Aspartate 4-semialdehyde + Pyruvate <=> (2S,4S)-4-Hydroxy-2,3,4,5-tetrahydrodipicolinate + H2O (R10147, EC 4.3.3.7). Catalysed by 4-hydroxy-tetrahydrodipicolinate synthase: HZ989_11620.
* 3-Hydroxypimeloyl-CoA <=> 3-Oxopimeloyl-CoA. 3-Hydroxypimeloyl-CoA + NAD+ <=> 3-Oxopimeloyl-CoA + NADH + H+ (R05305, EC 1.1.1.35). Catalysed by 3-hydroxyacyl-CoA dehydrogenase / enoyl-CoA hydratase / 3-hydroxybutyryl-CoA epimerase: HZ989_01075.
* 3-Oxopimeloyl-CoA <=> Glutaryl-CoA. 3-Oxopimeloyl-CoA + CoA <=> Glutaryl-CoA + Acetyl-CoA (R05586, EC 2.3.1.16). Catalysed by acetyl-CoA acyltransferase: HZ989_04200, HZ989_08620.
* Ammonia <=> L-Glutamine. ATP + L-Glutamate + Ammonia <=> ADP + Orthophosphate + L-Glutamine (R00253, EC 6.3.1.2). Catalysed by glutamine synthetase: glnA (HZ989_11770).
* Acrylic acid <=> Acrylamide. Acrylic acid + Ammonia <=> Acrylamide + H2O (R05551, EC 3.5.1.4). Catalysed by amidase: HZ989_07950, HZ989_07980.
* 3'-Phosphoadenylyl sulfate <=> Adenylyl sulfate. 3'-Phosphoadenylyl sulfate + H2O <=> Adenylyl sulfate + Orthophosphate (R00508, EC 3.1.3.7). Catalysed by 3'(2'), 5'-bisphosphate nucleotidase: cysQ (HZ989_13500).
* O-Succinyl-L-homoserine + Hydrogen sulfide <=> L-Homocysteine + Succinate (R01288, EC 2.5.1.48). Catalysed by cystathionine gamma-synthase: metB (HZ989_13870).
* Thiosulfate <=> Sulfite. Thiosulfate + Cyanide ion <=> Sulfite + Thiocyanate (R01931, EC 2.8.1.1). Catalysed by thiosulfate/3-mercaptopyruvate sulfurtransferase: sseA (HZ989_09765).
* D-Glucose 1-phosphate <=> UDP-glucose. UTP + D-Glucose 1-phosphate <=> Diphosphate + UDP-glucose (R00289, EC 2.7.7.9). Catalysed by UTP--glucose-1-phosphate uridylyltransferase: HZ989_03145.
* UDP-glucose <=> UDP-glucuronate. UDP-glucose + H2O + 2 NAD+ <=> UDP-glucuronate + 2 NADH + 2 H+ (R00286, EC 1.1.1.22). Catalysed by UDPglucose 6-dehydrogenase: HZ989_05080.
* Ethanol <=> Acetaldehyde. Ethanol + NADP+ <=> Acetaldehyde + NADPH + H+ (R00746, EC 1.1.1.2). Catalysed by alcohol dehydrogenase (NADP+): HZ989_14895.
* D-Fructose 1-phosphate <=> Glycerone phosphate. D-Fructose 1-phosphate <=> Glycerone phosphate + D-Glyceraldehyde (R02568, EC 4.1.2.13). Catalysed by fructose-bisphosphate aldolase, class II: HZ989_13105.
* alpha-D-Glucose <=> beta-D-Glucose (R01602, EC 5.1.3.3). Catalysed by aldose 1-epimerase: HZ989_05160, HZ989_05510.
* beta-D-Glucose <=> beta-D-Glucose 6-phosphate. ATP + beta-D-Glucose <=> ADP + beta-D-Glucose 6-phosphate (R01600, EC 2.7.1.2). Catalysed by glucokinase: glk (HZ989_14010).
* alpha-D-Glucose <=> alpha-D-Glucose 6-phosphate. ATP + alpha-D-Glucose <=> ADP + alpha-D-Glucose 6-phosphate (R01786, EC 2.7.1.2). Catalysed by glucokinase: glk.
* D-Glucose 1-phosphate <=> alpha-D-Glucose 6-phosphate (R00959, EC 5.4.2.2). Catalysed by phosphomannomutase / phosphoglucomutase: HZ989_03855.
* D-Glucuronate <=> D-Fructuronate (R01482, EC 5.3.1.12). Catalysed by glucuronate isomerase: uxaC.
* Pyridoxamine <=> Pyridoxal. Pyridoxamine + H2O + Oxygen <=> Pyridoxal + Ammonia + Hydrogen peroxide (R01710, EC 1.4.3.5). Catalysed by pyridoxamine 5'-phosphate oxidase: pdxH (HZ989_11160).
* Pyridoxine <=> Pyridoxal. Pyridoxine + Oxygen <=> Pyridoxal + Hydrogen peroxide (R01711, EC 1.4.3.5). Catalysed by pyridoxamine 5'-phosphate oxidase: pdxH.
* L-Homoserine <=> O-Phospho-L-homoserine. ATP + L-Homoserine <=> ADP + O-Phospho-L-homoserine (R01771, EC 2.7.1.39). Catalysed by homoserine kinase type II: thrB (HZ989_13855).
* O-Phospho-L-homoserine <=> L-Threonine. O-Phospho-L-homoserine + H2O <=> L-Threonine + Orthophosphate (R01466, EC 4.2.3.1). Catalysed by threonine synthase: HZ989_13850.
* L-Threonine <=> Glycine. L-Threonine <=> Glycine + Acetaldehyde (R00751, EC 4.1.2.48). Catalysed by threonine aldolase: HZ989_10795.
* L-Homoserine <=> L-Aspartate 4-semialdehyde. L-Homoserine + NAD+ <=> L-Aspartate 4-semialdehyde + NADH + H+ (R01773, EC 1.1.1.3). Catalysed by homoserine dehydrogenase: HZ989_13860.
* L-Homoserine <=> L-Aspartate 4-semialdehyde. L-Homoserine + NADP+ <=> L-Aspartate 4-semialdehyde + NADPH + H+ (R01775, EC 1.1.1.3). Catalysed by homoserine dehydrogenase: HZ989_13860.
* L-Homoserine <=> O-Succinyl-L-homoserine. Succinyl-CoA + L-Homoserine <=> CoA + O-Succinyl-L-homoserine (R01777, EC 2.3.1.46). Catalysed by homoserine O-acetyltransferase/O-succinyltransferase: HZ989_13865.
* (S)-Lactate <=> Pyruvate. (S)-Lactate + NAD+ <=> Pyruvate + NADH + H+ (R00703, EC 1.1.1.27). Catalysed by L-lactate dehydrogenase: HZ989_04870.
* D-Mannonate <=> D-Fructuronate. D-Mannonate + NAD+ <=> D-Fructuronate + NADH + H+ (R02454, EC 1.1.1.57). Catalysed by fructuronate reductase: HZ989_07670.
* N-Succinyl-LL-2,6-diaminoheptanedioate <=> LL-2,6-Diaminoheptanedioate. N-Succinyl-LL-2,6-diaminoheptanedioate + H2O <=> Succinate + LL-2,6-Diaminoheptanedioate (R02734, EC 3.5.1.18). Catalysed by succinyl-diaminopimelate desuccinylase: dapE (HZ989_01165).
* LL-2,6-Diaminoheptanedioate <=> meso-2,6-Diaminoheptanedioate (R02735, EC 5.1.1.7). Catalysed by diaminopimelate epimerase: HZ989_03270.
* meso-2,6-Diaminoheptanedioate <=> L-Lysine. meso-2,6-Diaminoheptanedioate <=> L-Lysine + CO2 (R00451, EC 4.1.1.20). Catalysed by diaminopimelate decarboxylase: lysA (HZ989_01095).
* 2-Carboxy-2,5-dihydro-5-oxofuran-2-acetate <=> 2-Oxo-2,3-dihydrofuran-5-acetate. 2-Carboxy-2,5-dihydro-5-oxofuran-2-acetate <=> 2-Oxo-2,3-dihydrofuran-5-acetate + CO2 (R03470, EC 4.1.1.44). Catalysed by 4-carboxymuconolactone decarboxylase: HZ989_07865.
* 3-Hydroxy-3-(4-methylpent-3-en-1-yl)glutaryl-CoA <=> 7-Methyl-3-oxo-6-octenoyl-CoA. 3-Hydroxy-3-(4-methylpent-3-en-1-yl)glutaryl-CoA <=> 7-Methyl-3-oxo-6-octenoyl-CoA + Acetate (R08090, EC 4.1.3.4). Catalysed by hydroxymethylglutaryl-CoA lyase: HZ989_00565.
* 7-Methyl-3-oxo-6-octenoyl-CoA <=> 5-Methylhex-4-enoyl-CoA + Acetyl-CoA. 7-Methyl-3-oxo-6-octenoyl-CoA + CoA <=> 5-Methylhex-4-enoyl-CoA + Acetyl-CoA (R08091, EC 2.3.1.16). Catalysed by acetyl-CoA acyltransferase: HZ989_04200, HZ989_08620.
* (2E)-5-Methylhexa-2,4-dienoyl-CoA <=> 3-Hydroxy-5-methylhex-4-enoyl-CoA. (2E)-5-Methylhexa-2,4-dienoyl-CoA + H2O <=> 3-Hydroxy-5-methylhex-4-enoyl-CoA (R08093, EC 4.2.1.17). Catalysed by 3-hydroxyacyl-CoA dehydrogenase / enoyl-CoA hydratase / 3-hydroxybutyryl-CoA epimerase: HZ989_01075.
* 3-Hydroxy-5-methylhex-4-enoyl-CoA <=> 5-Methyl-3-oxo-4-hexenoyl-CoA. 3-Hydroxy-5-methylhex-4-enoyl-CoA + NAD+ <=> 5-Methyl-3-oxo-4-hexenoyl-CoA + NADH + H+ (R08094, EC 1.1.1.35). Catalysed by 3-hydroxyacyl-CoA dehydrogenase / enoyl-CoA hydratase / 3-hydroxybutyryl-CoA epimerase: HZ989_01075.
* 5-Methyl-3-oxo-4-hexenoyl-CoA <=> 3-Methylcrotonyl-CoA. 5-Methyl-3-oxo-4-hexenoyl-CoA + CoA <=> 3-Methylcrotonyl-CoA + Acetyl-CoA (R08095, EC 2.3.1.16). Catalysed by acetyl-CoA acyltransferase: HZ989_04200, HZ989_08620.
* O-Phospho-L-serine <=> 3-Phosphonooxypyruvate. O-Phospho-L-serine + 2-Oxoglutarate <=> 3-Phosphonooxypyruvate + L-Glutamate (R04173, EC 2.6.1.52). Catalysed by phosphoserine aminotransferase: HZ989_13150.
* 2,3,4,5-Tetrahydrodipicolinate <=> (2S,4S)-4-Hydroxy-2,3,4,5-tetrahydrodipicolinate. 2,3,4,5-Tetrahydrodipicolinate + NAD+ + H2O <=> (2S,4S)-4-Hydroxy-2,3,4,5-tetrahydrodipicolinate + NADH + H+ (R04198, EC 1.17.1.8). Catalysed by 4-hydroxy-tetrahydrodipicolinate reductase: HZ989_02365.
* 2,3,4,5-Tetrahydrodipicolinate <=> (2S,4S)-4-Hydroxy-2,3,4,5-tetrahydrodipicolinate. 2,3,4,5-Tetrahydrodipicolinate + NADP+ + H2O <=> (2S,4S)-4-Hydroxy-2,3,4,5-tetrahydrodipicolinate + NADPH + H+ (R04199, EC 1.17.1.8). Catalysed by 4-hydroxy-tetrahydrodipicolinate reductase: HZ989_02365.
* Protoanemonin <=> cis-Acetylacrylate. Protoanemonin + H2O <=> cis-Acetylacrylate (R05510, EC 3.1.1.45). Catalysed by carboxymethylenebutenolidase: HZ989_01345.
* 2,3,4,5-Tetrahydrodipicolinate <=> N-Succinyl-2-L-amino-6-oxoheptanedioate. Succinyl-CoA + 2,3,4,5-Tetrahydrodipicolinate + H2O <=> CoA + N-Succinyl-2-L-amino-6-oxoheptanedioate (R04365, EC 2.3.1.117). Catalysed by 2,3,4,5-tetrahydropyridine-2,6-dicarboxylate N-succinyltransferase: dapD (HZ989_03980).
* N-Succinyl-LL-2,6-diaminoheptanedioate <=> N-Succinyl-2-L-amino-6-oxoheptanedioate. N-Succinyl-LL-2,6-diaminoheptanedioate + 2-Oxoglutarate <=> N-Succinyl-2-L-amino-6-oxoheptanedioate + L-Glutamate (R04475, EC 2.6.1.17). Catalysed by acetylornithine/N-succinyldiaminopimelate aminotransferase: HZ989_01620.
* cis-4-Carboxymethylenebut-2-en-4-olide <=> 2-Maleylacetate. cis-4-Carboxymethylenebut-2-en-4-olide + H2O <=> 2-Maleylacetate (R03893, EC 3.1.1.45). Catalysed by carboxymethylenebutenolidase: HZ989_01345.
* Chloroacetaldehyde <=> Chloroacetic acid. Chloroacetaldehyde + NAD+ + H2O <=> Chloroacetic acid + NADH + H+ (R05286, EC 1.2.1.3). Catalysed by aldehyde dehydrogenase (NAD+): HZ989_08825.
* trans-3-Chloroallyl aldehyde <=> trans-3-Chloroacrylic acid. trans-3-Chloroallyl aldehyde + H2O <=> trans-3-Chloroacrylic acid + 2 H+ (R05237, EC 1.2.1.3). Catalysed by aldehyde dehydrogenase (NAD+): HZ989_08825.
* cis-3-Chloroallyl aldehyde <=> cis-3-Chloroacrylic acid. cis-3-Chloroallyl aldehyde + H2O <=> cis-3-Chloroacrylic acid + 2 H+ (R05238, EC 1.2.1.3). Catalysed by aldehyde dehydrogenase (NAD+): HZ989_08825.
* Benzoylacetyl-CoA <=> Benzoyl-CoA. Benzoylacetyl-CoA + CoA <=> Benzoyl-CoA + Acetyl-CoA (R05506, EC 2.3.1.16). Catalysed by acetyl-CoA acyltransferase: HZ989_04200, HZ989_08620.
* 3-(3-Hydroxyphenyl)propanoic acid <=> 3-(2,3-Dihydroxyphenyl)propanoate. 3-(3-Hydroxyphenyl)propanoic acid + Oxygen + NADH + H+ <=> 3-(2,3-Dihydroxyphenyl)propanoate + H2O + NAD+ (R06786, EC 1.14.13.127). Catalysed by 3-(3-hydroxy-phenyl)propionate hydroxylase: HZ989_13580.
* Phenylpropanoate <=> cis-3-(Carboxy-ethyl)-3,5-cyclo-hexadiene-1,2-diol. Phenylpropanoate + Oxygen + NADH + H+ <=> cis-3-(Carboxy-ethyl)-3,5-cyclo-hexadiene-1,2-diol + NAD+ (R06782, EC 1.14.12.19). Catalysed by 3-phenylpropionate/trans-cinnamate dioxygenase ferredoxin reductase component: HZ989_08025, HZ989_08535.
* cis-2-Chloro-4-carboxymethylenebut-2-en-1,4-olide <=> 2-Chloromaleylacetate. cis-2-Chloro-4-carboxymethylenebut-2-en-1,4-olide + H2O <=> 2-Chloromaleylacetate (R05511, EC 3.1.1.45). Catalysed by carboxymethylenebutenolidase: HZ989_01345.
* trans-4-Carboxymethylenebut-2-en-4-olide <=> 2-Maleylacetate. trans-4-Carboxymethylenebut-2-en-4-olide + H2O <=> 2-Maleylacetate (R06838, EC 3.1.1.45). Catalysed by carboxymethylenebutenolidase: HZ989_01345.
* D-Mannonate <=> 2-Dehydro-3-deoxy-D-gluconate. D-Mannonate <=> 2-Dehydro-3-deoxy-D-gluconate + H2O (R05606, EC 4.2.1.8). Catalysed by mannonate dehydratase: HZ989_05400.
* Limonene-1,2-epoxide <=> Limonene-1,2-diol. Limonene-1,2-epoxide + H2O <=> Limonene-1,2-diol (R05784, EC 3.3.2.8). Catalysed by limonene-1,2-epoxide hydrolase: HZ989_08375, HZ989_08380, HZ989_08685.
* 2,5-Dichloro-carboxymethylenebut-2-en-4-olide <=> 2,5-Dichloro-4-oxohex-2-enedioate. 2,5-Dichloro-carboxymethylenebut-2-en-4-olide + H2O <=> 2,5-Dichloro-4-oxohex-2-enedioate (R06835, EC 3.1.1.45). Catalysed by carboxymethylenebutenolidase: HZ989_01345.
* 2-Phenylacetamide <=> Phenylacetic acid. 2-Phenylacetamide + H2O <=> Phenylacetic acid + Ammonia (R02540, EC 3.5.1.4). Catalysed by amidase: HZ989_07950, HZ989_07980.
* Benzamide <=> Benzoate. Benzamide + H2O <=> Benzoate + Ammonia (R05590, EC 3.5.1.4). Catalysed by amidase: HZ989_07950, HZ989_07980.
* Links (R)-(+)-Citronellal and Citronellate. (R)-(+)-Citronellal + NAD+ + H2O <=> Citronellate + NADH + H+ (R08087, EC 1.2.1.-). Catalysed by citronellol/citronellal dehydrogenase: HZ989_11910.
* Links (S)-(-)-Citronellal and Citronellate. (S)-(-)-Citronellal + NAD+ + H2O <=> Citronellate + NADH + H+ (R08096, EC 1.2.1.-). Catalysed by citronellol/citronellal dehydrogenase: HZ989_11910.
* 5-Fluoromuconolactone <=> 2-Maleylacetate. 5-Fluoromuconolactone + H2O <=> 2-Maleylacetate + Hydrofluoric acid (R08120, EC 3.1.1.45). Catalysed by carboxymethylenebutenolidase: HZ989_01345.
* 4-Fluoromuconolactone <=> 2-Maleylacetate. 4-Fluoromuconolactone + H2O <=> 2-Maleylacetate + Hydrofluoric acid (R08121, EC 3.1.1.45). Catalysed by carboxymethylenebutenolidase: HZ989_01345.
* 2,3,5-Trichlorodienelactone <=> 2,3,5-Trichloromaleylacetate. 2,3,5-Trichlorodienelactone + H2O <=> 2,3,5-Trichloromaleylacetate (R09136, EC 3.1.1.45). Catalysed by carboxymethylenebutenolidase: HZ989_01345.
* 3-Chloro-2-methyldienelactone <=> 3-Chloro-2-methylmaleylacetate. 3-Chloro-2-methyldienelactone + H2O <=> 3-Chloro-2-methylmaleylacetate (R09220, EC 3.1.1.45). Catalysed by carboxymethylenebutenolidase: HZ989_01345.
* 2-Chloro-5-methyl-cis-dienelactone <=> 2-Chloro-5-methylmaleylacetate. 2-Chloro-5-methyl-cis-dienelactone + H2O <=> 2-Chloro-5-methylmaleylacetate (R09222, EC 3.1.1.45). Catalysed by carboxymethylenebutenolidase: HZ989_01345.
* (4S)-Limonene-1,2-epoxide <=> (1R,2R,4S)-Limonene-1,2-diol. (4S)-Limonene-1,2-epoxide + H2O <=> (1R,2R,4S)-Limonene-1,2-diol (R09387, EC 3.3.2.8). Catalysed by limonene-1,2-epoxide hydrolase: HZ989_08375, HZ989_08380, HZ989_08685.
* Links beta-Citronellol and (R)-(+)-Citronellal. beta-Citronellol + NAD+ <=> (R)-(+)-Citronellal + NADH + H+ (R10125, EC 1.1.1.-). Catalysed by citronellol/citronellal dehydrogenase: HZ989_11910.
* Links (-)-Citronellol and (S)-(-)-Citronellal. (-)-Citronellol + NAD+ <=> (S)-(-)-Citronellal + NADH + H+ (R10126, EC 1.1.1.-). Catalysed by citronellol/citronellal dehydrogenase: HZ989_11910.
* 2-Aminoethylphosphonate <=> Phosphonoacetaldehyde. 2-Aminoethylphosphonate + Oxygen + H2O <=> Phosphonoacetaldehyde + Ammonia + Hydrogen peroxide (R13389, EC 1.5.3.27). Catalysed by 2-(methylaminoethyl)phosphonate oxidase: HZ989_11350.
* 3,24-Dioxocholest-4-en-26-oyl-CoA <=> 3-Oxochol-4-en-24-oyl-CoA. 3,24-Dioxocholest-4-en-26-oyl-CoA + CoA <=> 3-Oxochol-4-en-24-oyl-CoA + Propanoyl-CoA (R13467, EC 2.3.1.16). Catalysed by acetyl-CoA acyltransferase: HZ989_04200, HZ989_08620.
* 3,22-Dioxochol-4-en-24-oyl-CoA <=> 3-Oxopregnene-20-carboxyl-CoA. 3,22-Dioxochol-4-en-24-oyl-CoA + CoA <=> 3-Oxopregnene-20-carboxyl-CoA + Acetyl-CoA (R13471, EC 2.3.1.16). Catalysed by acetyl-CoA acyltransferase: HZ989_04200, HZ989_08620.
* 3-[(3aS,4S,5R,7aS)-5-Hydroxy-7a-methyl-1-oxooctahydro-1H-inden-4-yl]-3-oxopropanoyl-CoA <=> (3aS,4S,5R,7aS)-5-Hydroxy-7a-methyl-1-oxooctahydro-1H-indene-4-carboxyl-CoA + Acetyl-CoA. 3-[(3aS,4S,5R,7aS)-5-Hydroxy-7a-methyl-1-oxooctahydro-1H-inden-4-yl]-3-oxopropanoyl-CoA + CoA <=> (3aS,4S,5R,7aS)-5-Hydroxy-7a-methyl-1-oxooctahydro-1H-indene-4-carboxyl-CoA + Acetyl-CoA (R13479, EC 2.3.1.16). Catalysed by acetyl-CoA acyltransferase: HZ989_04200, HZ989_08620.
* 9-Carboxy-6-methyl-3,7-dioxononanoyl-CoA <=> 7-Carboxy-4-methyl-5-oxoheptanoyl-CoA. 9-Carboxy-6-methyl-3,7-dioxononanoyl-CoA + CoA <=> 7-Carboxy-4-methyl-5-oxoheptanoyl-CoA + Acetyl-CoA (R13483, EC 2.3.1.16). Catalysed by acetyl-CoA acyltransferase: HZ989_04200, HZ989_08620.

[Other genes on the map]
* HZ989_07635: CoA transferase [K01796; EC 5.1.99.4]
* HZ989_02775: 2Fe-2S iron-sulfur cluster binding domain-containing protein [K04755]
* HZ989_00750: LLM class flavin-dependent oxidoreductase [K17228; EC 1.14.14.35]

The pathway described above: Microbial metabolism in diverse environments - Brevundimonas sp. AJA228-03
KEGG pathway brea01120

[Modules complete in this genome]
* Pentose phosphate pathway, non-oxidative phase, fructose-6P => ribose-5P (M00007)
* Entner-Doudoroff pathway, glucose-6P => glyceraldehyde-3P + pyruvate (M00008)
* CAM (Crassulacean acid metabolism), dark (M00168)
* CAM (Crassulacean acid metabolism), light (M00169)
